De Novo Triacylglycerol Biosynthesis TG(a-21:0/a-25:0/i-14:0) (SMP0110578, PW111621)

Organism: Bos taurus
Category: Metabolic

Summary
A triglyceride (TG, triacylglycerol, TAG, or triacylglyceride) is an ester derived from glycerol and three fatty acids. Triglycerides are the main constituents of body fat in humans and other animals, as well as vegetable fat. They are also present in the blood to enable the bidirectional transference of adipose fat and blood glucose from the liver, and are a major component of human skin oils (Wikipedia). De novo biosynthesis of triglycerides is also known as the phosphatidic acid pathway, and it is mainly associated with the liver and adipose tissue. All membrane-localized enzymes are coloured dark green in the image. First, dihydroxyacetone phosphate (or glycerone phosphate) from glycolysis is used by the cytosolic enzyme glycerol-3-phosphate dehydrogenase [NAD(+)] to synthesize sn-glycerol 3-phosphate. Second, the mitochondrial outer membrane enzyme glycerol-3-phosphate acyltransferase esterifies an acyl-group to the sn-1 position of sn-glycerol 3-phosphate to form 1-acyl-sn-glycerol 3-phosphate (lysophosphatidic acid or LPA). The next three steps are localized to the endoplasmic reticulum membrane. The enzyme 1-acyl-sn-glycerol-3-phosphate acyltransferase converts LPA into phosphatidic acid (1,2-diacyl-sn-glycerol 3-phosphate) by esterifying an acyl-group to the sn-2 position of the glycerol backbone. Next, magnesium-dependent phosphatidate phosphatase catalyzes the conversion of phosphatidic acid into diacylglycerol. Last, the enzyme diacylglycerol O-acyltransferase synthesizes triacylglycerol from diacylglycerol and a fatty acyl-CoA.

Reactions and transport
1. NADH + Dihydroxyacetone phosphate + Hydrogen Ion => NAD + Glycerol 3-phosphate; catalysed by Glycerol-3-phosphate dehydrogenase [NAD(+)], cytoplasmic (GPD1)
2. Anteisoheneicosanoyl-CoA + Glycerol 3-phosphate => Coenzyme A + LPA(a-21:0/0:0); catalysed by Dihydroxyacetone phosphate acyltransferase (GNPAT)
3. Transport: LPA(a-21:0/0:0) [Mitochondrial Outer Membrane] => LPA(a-21:0/0:0) [Endoplasmic Reticulum Membrane]
4. Anteisopentacosanoyl-CoA + LPA(a-21:0/0:0) => Coenzyme A + PA(a-21:0/a-25:0); catalysed by 1-acyl-sn-glycerol-3-phosphate acyltransferase alpha (AGPAT1)
5. Water + PA(a-21:0/a-25:0) => DG(a-21:0/a-25:0/0:0) + Phosphate; catalysed by Lipin 1 (LPIN1)
6. DG(a-21:0/a-25:0/0:0) + Isotetradecanoyl-CoA => Coenzyme A + TG(a-21:0/a-25:0/i-14:0); catalysed by Diacylglycerol O-acyltransferase 1 (DGAT1)

Linked pathways
Glycolysis via Dihydroxyacetone phosphate

Proteins
Glycerol-3-phosphate dehydrogenase [NAD(+)], cytoplasmic (GPD1, Q5EA88); Dihydroxyacetone phosphate acyltransferase (GNPAT, A4IF87); Lipin 1 (LPIN1, E1BPE8); Diacylglycerol O-acyltransferase 1 (DGAT1, Q8MK44); 1-acyl-sn-glycerol-3-phosphate acyltransferase alpha (AGPAT1, Q95JH2)

Metabolites
Anteisoheneicosanoyl-CoA; Anteisopentacosanoyl-CoA; Coenzyme A; DG(a-21:0/a-25:0/0:0); Dihydroxyacetone phosphate; Glycerol 3-phosphate; Hydrogen Ion; Isotetradecanoyl-CoA; LPA(a-21:0/0:0); NAD; NADH; PA(a-21:0/a-25:0); Phosphate; TG(a-21:0/a-25:0/i-14:0); Water